Carbon fixation in photosynthetic organisms in an organism or community that the file does not name
Subsystem of 1352.14893 (emmamglass/ProbioticsAndWomensHealth), a genome-scale metabolic model of an organism or community that the file does not name. It holds 3 reactions and 6 genes.
The model file names no subsystems; reactions are grouped by the subsystem or pathway that their identifiers have in BiGG, VMH, KEGG or MetaCyc, so a group may be only a fragment of its pathway.
Gene identifiers with a prefix, such as efc:EFAU004_01009, appear to be sequence matches in KEGG and can belong to other species.

1. Transketolase, Putative (rxn31366_c), EC 2.2.1.1
   D-fructose-6-phosphate + Glyceraldehyde3-phosphate ⇌ D-Erythrose4-phosphate + D-Xylulose5-phosphate  (cytosol)
   Genes: efc:EFAU004_01009 or apv:Apar_0129

2. Sedoheptulose 1,7-Bisphosphate D-Glyceraldehyde-3-Phosphate-Lyase (rxn31868_c), EC 4.1.2.-, 4.1.2.13
   Glycerone-phosphate + D-Erythrose4-phosphate ⇌ Sedoheptulose 1,7-bisphosphate  (cytosol)
   Genes: efc:EFAU004_00695 or eft:M395_01670 or efc:EFAU004_00701

3. D-fructose-6-phosphate D-erythrose-4-phosphate-lyase (adding phosphate, acetyl-phosphate-forming) (rxn15060_c), EC 4.1.2.22
   6-O-phosphonato-beta-D-fructofuranose + Phosphate → H2O + Acetylphosphate + D-Erythrose4-phosphate  (cytosol)
   Genes: efm:M7W_1204

Genes: efc:EFAU004_01009, apv:Apar_0129, efc:EFAU004_00695, eft:M395_01670, efc:EFAU004_00701, efm:M7W_1204